Carbon metabolism - Fusobacterium hominis
KEGG pathway fho01200
Organism: Fusobacterium hominis (Prokaryotes > Bacteria > Fusobacteriota > Fusobacterium)
Projected from a reference pathway through KEGG orthologs, so not all of it need apply to this organism.
Class: Pathway map

Glycolysis (Embden-Meyerhof pathway), glucose => pyruvate (module M00001, complete in this genome):
1. alpha-D-Glucose => alpha-D-Glucose 6-phosphate. ATP + alpha-D-Glucose <=> ADP + alpha-D-Glucose 6-phosphate (R01786, EC 2.7.1.2). Catalysed by glucokinase: H9Q81_00040, H9Q81_09435.
2. alpha-D-Glucose 6-phosphate <=> D-Fructose 6-phosphate (R13199, EC 5.3.1.9). Catalysed by glucose-6-phosphate isomerase: H9Q81_07595.
3. D-Fructose 6-phosphate => D-Fructose 1,6-bisphosphate. ATP + D-Fructose 6-phosphate <=> ADP + D-Fructose 1,6-bisphosphate (R00756, EC 2.7.1.11). Catalysed by 6-phosphofructokinase 1: pfkA (H9Q81_00670).
4. D-Fructose 1,6-bisphosphate <=> Glycerone phosphate + D-Glyceraldehyde 3-phosphate (R01068, EC 4.1.2.13). Catalysed by fructose-bisphosphate aldolase, class II: H9Q81_02115.
5. Glycerone phosphate <=> D-Glyceraldehyde 3-phosphate. D-Glyceraldehyde 3-phosphate <=> Glycerone phosphate (R01015, EC 5.3.1.1). Catalysed by triosephosphate isomerase (TIM): H9Q81_09915.
6. D-Glyceraldehyde 3-phosphate <=> 3-Phospho-D-glyceroyl phosphate. D-Glyceraldehyde 3-phosphate + Orthophosphate + NAD+ <=> 3-Phospho-D-glyceroyl phosphate + NADH + H+ (R01061, EC 1.2.1.12). Catalysed by glyceraldehyde 3-phosphate dehydrogenase (phosphorylating): gap (H9Q81_07965).
7. 3-Phospho-D-glyceroyl phosphate <=> 3-Phospho-D-glycerate. ATP + 3-Phospho-D-glycerate <=> ADP + 3-Phospho-D-glyceroyl phosphate (R01512, EC 2.7.2.3). Catalysed by phosphoglycerate kinase: H9Q81_07970.
8. 3-Phospho-D-glycerate <=> 2-Phospho-D-glycerate. 2-Phospho-D-glycerate <=> 3-Phospho-D-glycerate (R01518, EC 5.4.2.12). Catalysed by 2,3-bisphosphoglycerate-independent phosphoglycerate mutase: H9Q81_09920.
9. 2-Phospho-D-glycerate <=> Phosphoenolpyruvate. 2-Phospho-D-glycerate <=> Phosphoenolpyruvate + H2O (R00658, EC 4.2.1.11). Catalysed by enolase 1/2/3: eno (H9Q81_06950).
10. Phosphoenolpyruvate => Pyruvate. ATP + Pyruvate <=> ADP + Phosphoenolpyruvate (R00200, EC 2.7.1.40). Catalysed by pyruvate kinase: pykF (H9Q81_06955).

Phosphate acetyltransferase-acetate kinase pathway, acetyl-CoA => acetate (module M00579, complete in this genome):
1. Acetyl-CoA <=> Acetyl phosphate. Acetyl-CoA + Orthophosphate <=> CoA + Acetyl phosphate (R00230, EC 2.3.1.8). Catalysed by phosphate acetyltransferase: pta (H9Q81_04010).
2. Acetyl phosphate <=> Acetate. ATP + Acetate <=> ADP + Acetyl phosphate (R00315, EC 2.7.2.1). Catalysed by acetate kinase: H9Q81_04005.

Reductive pentose phosphate cycle (Calvin cycle) (module M00165, partly present):
1. CO2 + D-Ribulose 1,5-bisphosphate => 3-Phospho-D-glycerate. Reaction R00024. No gene is listed for this step.
2. 3-Phospho-D-glycerate <=> 3-Phospho-D-glyceroyl phosphate. Reaction R01512 (H9Q81_07970), as in step 7 of module M00001.
3. 3-Phospho-D-glyceroyl phosphate <=> D-Glyceraldehyde 3-phosphate. Reaction R01061 (gap), as in step 6 of module M00001.
4. D-Glyceraldehyde 3-phosphate <=> Glycerone phosphate. Reaction R01015 (H9Q81_09915), as in step 5 of module M00001.
5. D-Glyceraldehyde 3-phosphate + Glycerone phosphate <=> D-Fructose 1,6-bisphosphate. Reaction R01068 (H9Q81_02115), as in step 4 of module M00001.
6. D-Fructose 1,6-bisphosphate => D-Fructose 6-phosphate. D-Fructose 1,6-bisphosphate + H2O <=> D-Fructose 6-phosphate + Orthophosphate (R00762, EC 3.1.3.11). Catalysed by fructose-1,6-bisphosphatase II: glpX (H9Q81_04660).
7. D-Fructose 6-phosphate + D-Glyceraldehyde 3-phosphate <=> D-Erythrose 4-phosphate + D-Xylulose 5-phosphate (R01067, EC 2.2.1.1). Catalysed by transketolase: H9Q81_09080, H9Q81_09085.
8. D-Erythrose 4-phosphate + Glycerone phosphate => Sedoheptulose 1,7-bisphosphate. Sedoheptulose 1,7-bisphosphate <=> Glycerone phosphate + D-Erythrose 4-phosphate (R01829, EC 4.1.2.13). Catalysed by fructose-bisphosphate aldolase, class II: H9Q81_02115.
9. From the product of step 7: D-Erythrose 4-phosphate + D-Fructose 6-phosphate <=> Sedoheptulose 7-phosphate + D-Glyceraldehyde 3-phosphate. Reaction R08575. No gene is listed for this step.
10. From the product of step 8: Sedoheptulose 1,7-bisphosphate => Sedoheptulose 7-phosphate. Reaction R01845. No gene is listed for this step.
11. Sedoheptulose 7-phosphate + D-Glyceraldehyde 3-phosphate <=> D-Ribose 5-phosphate + D-Xylulose 5-phosphate (R01641, EC 2.2.1.1). Catalysed by transketolase: H9Q81_09080, H9Q81_09085.
12. D-Ribose 5-phosphate <=> D-Ribulose 5-phosphate (R01056, EC 5.3.1.6). Catalysed by ribose 5-phosphate isomerase B: rpiB (H9Q81_02150).
13. From the product of step 11: D-Xylulose 5-phosphate <=> D-Ribulose 5-phosphate. D-Ribulose 5-phosphate <=> D-Xylulose 5-phosphate (R01529, EC 5.1.3.1). Catalysed by ribulose-phosphate 3-epimerase: H9Q81_03860.
14. D-Ribulose 5-phosphate => D-Ribulose 1,5-bisphosphate. Reaction R01523. No gene is listed for this step.

Further reactions:
* Acetyl-CoA => Malonyl-CoA. ATP + Acetyl-CoA + HCO3- <=> ADP + Orthophosphate + Malonyl-CoA (R00742, EC 6.4.1.2). Catalysed by acetyl-CoA carboxylase, biotin carboxylase subunit: accC (H9Q81_06085); acetyl-CoA carboxylase carboxyl transferase subunit alpha: H9Q81_00665; acetyl-CoA carboxylase carboxyl transferase subunit beta: H9Q81_00660; acetyl-CoA carboxylase biotin carboxyl carrier protein: accB (H9Q81_04565).
* Fumarate <=> (S)-Malate. (S)-Malate <=> Fumarate + H2O (R01082, EC 4.2.1.2). Catalysed by fumarate hydratase subunit alpha: H9Q81_02485; fumarate hydratase subunit beta: H9Q81_02490.
* Crotonoyl-CoA <=> (S)-3-Hydroxybutanoyl-CoA. (S)-3-Hydroxybutanoyl-CoA <=> Crotonoyl-CoA + H2O (R03026, EC 4.2.1.150). Catalysed by short-chain-enoyl-CoA hydratase: H9Q81_01065.
* Acetoacetyl-CoA <=> Acetyl-CoA. 2 Acetyl-CoA <=> CoA + Acetoacetyl-CoA (R00238, EC 2.3.1.9). Catalysed by acetyl-CoA C-acetyltransferase: H9Q81_01060.
* Acetyl-CoA <=> Pyruvate. 2 Reduced ferredoxin + Acetyl-CoA + CO2 + 2 H+ <=> 2 Oxidized ferredoxin + Pyruvate + CoA (R01196, EC 1.2.7.1). Catalysed by pyruvate-ferredoxin/flavodoxin oxidoreductase: nifJ (H9Q81_02700), nifJ (H9Q81_04000).
* (R)-3-Hydroxybutanoyl-CoA <=> Crotonoyl-CoA. (R)-3-Hydroxybutanoyl-CoA <=> Crotonoyl-CoA + H2O (R03027, EC 4.2.1.55). Catalysed by 3-hydroxybutyryl-CoA dehydratase: H9Q81_01595.
* Acetyl-CoA <=> Pyruvate. Pyruvate + CoA + Oxidized flavodoxin <=> Acetyl-CoA + CO2 + Reduced flavodoxin (R10866, EC 1.2.8.1). Catalysed by pyruvate-ferredoxin/flavodoxin oxidoreductase: nifJ.
* Pyruvate => Phosphoenolpyruvate. ATP + Pyruvate + Orthophosphate <=> AMP + Phosphoenolpyruvate + Diphosphate (R00206, EC 2.7.9.1). Catalysed by pyruvate, orthophosphate dikinase: H9Q81_01945.
* Glycine => L-Serine. 5,10-Methylenetetrahydrofolate + Glycine + H2O <=> Tetrahydrofolate + L-Serine (R00945, EC 2.1.2.1). Catalysed by glycine hydroxymethyltransferase: H9Q81_09680.
* (S)-Malate <=> Pyruvate. (S)-Malate + NAD+ <=> Pyruvate + CO2 + NADH + H+ (R00214, EC 1.1.1.38). Catalysed by malate dehydrogenase (oxaloacetate-decarboxylating): H9Q81_01560.
* Formate + Tetrahydrofolate => 10-Formyltetrahydrofolate. Tetrahydrofolate + Formate + ATP <=> ADP + Orthophosphate + 10-Formyltetrahydrofolate (R00943, EC 6.3.4.3). Catalysed by formate--tetrahydrofolate ligase: H9Q81_03755.
* 10-Formyltetrahydrofolate => 5,10-Methenyltetrahydrofolate. 5,10-Methenyltetrahydrofolate + H2O <=> 10-Formyltetrahydrofolate + H+ (R01655, EC 3.5.4.9). Catalysed by methylenetetrahydrofolate dehydrogenase (NADP+) / methenyltetrahydrofolate cyclohydrolase: folD (H9Q81_04575).
* 5,10-Methenyltetrahydrofolate => 5,10-Methylenetetrahydrofolate. 5,10-Methylenetetrahydrofolate + NADP+ <=> 5,10-Methenyltetrahydrofolate + NADPH (R01220, EC 1.5.1.5). Catalysed by methylenetetrahydrofolate dehydrogenase (NADP+) / methenyltetrahydrofolate cyclohydrolase: folD.
* Propanoyl-CoA => Propenoyl-CoA. Electron-transferring flavoprotein + Propanoyl-CoA <=> Reduced electron-transferring flavoprotein + Propenoyl-CoA (R04432, EC 1.3.8.1). Catalysed by butyryl-CoA dehydrogenase: H9Q81_00370, H9Q81_01600, H9Q81_06040, H9Q81_06070.
* 2-Dehydro-3-deoxy-6-phospho-D-gluconate <=> D-Glyceraldehyde 3-phosphate + Pyruvate (R05605, EC 4.1.2.14). Catalysed by 2-dehydro-3-deoxyphosphogluconate aldolase / (4S)-4-hydroxy-2-oxoglutarate aldolase: H9Q81_07695.
* D-Ribose 5-phosphate <=> 5-Phospho-alpha-D-ribose 1-diphosphate. ATP + D-Ribose 5-phosphate <=> AMP + 5-Phospho-alpha-D-ribose 1-diphosphate (R01049, EC 2.7.6.1). Catalysed by ribose-phosphate pyrophosphokinase: H9Q81_00060.
* L-Glutamate => L-threo-3-Methylaspartate. L-threo-3-Methylaspartate <=> L-Glutamate (R00262, EC 5.4.99.1). Catalysed by methylaspartate mutase sigma subunit: H9Q81_10140; methylaspartate mutase epsilon subunit: H9Q81_10150.
* L-threo-3-Methylaspartate => Mesaconate. L-threo-3-Methylaspartate <=> Mesaconate + Ammonia (R03696, EC 4.3.1.2). Catalysed by methylaspartate ammonia-lyase: H9Q81_10155.
* Butanoyl-CoA => Crotonoyl-CoA. Butanoyl-CoA + FAD <=> FADH2 + Crotonoyl-CoA (R01175, EC 1.3.8.1). Catalysed by butyryl-CoA dehydrogenase: H9Q81_00370, H9Q81_01600, H9Q81_06040, H9Q81_06070.
* (S)-3-Hydroxybutanoyl-CoA <=> Acetoacetyl-CoA. (S)-3-Hydroxybutanoyl-CoA + NADP+ <=> Acetoacetyl-CoA + NADPH + H+ (R01976, EC 1.1.1.157). Catalysed by 3-hydroxybutyryl-CoA dehydrogenase: H9Q81_01070.
* alpha-D-Glucose 6-phosphate <=> beta-D-Fructose 6-phosphate (R02740, EC 5.3.1.9). Catalysed by glucose-6-phosphate isomerase: H9Q81_07595.
* L-Serine => Ammonia + Pyruvate. L-Serine <=> Pyruvate + Ammonia (R00220, EC 4.3.1.17, 4.3.1.19). Catalysed by L-serine dehydratase: H9Q81_07495, H9Q81_07870; threonine dehydratase: H9Q81_05230.

Modules complete in this genome:
* Glycolysis, core module involving three-carbon compounds (M00002)
* PRPP biosynthesis, ribose-5P => PRPP (M00005)
* Glycolysis (Embden-Meyerhof pathway), glucose => pyruvate (M00001)
* Phosphate acetyltransferase-acetate kinase pathway, acetyl-CoA => acetate (M00579)
* Pyruvate oxidation, pyruvate => acetyl-CoA (M00307)
